1352356.3 (emmamglass/PATHGENN): Nicotinate and nicotinamide metabolism
Organism: Helicobacter pylori SouthAfrica20
10 reactions and 11 genes.
The model file names no subsystems; reactions are grouped by the subsystem or pathway that their identifiers have in BiGG, VMH, KEGG or MetaCyc, so a group may be only a fragment of its pathway.
Gene identifiers with a prefix, such as hpys:HPSA20_1443, appear to be sequence matches in KEGG and can belong to other species.

1. Atp:Nicotinamide-Nucleotide Adenylyltransferase, Nucleus (rxn35311_c), EC 2.7.7.1, 2.7.7.18
   Nicotinamide ribonucleotide + ATP ⇌ NAD + PPi  (cytosol)
   Genes: hpys:HPSA20_1443 or wsu:WS0670

2. Rxnbwi-19.X (rxn38696_c), EC 2.7.1.23
   ATP + NAD ⇌ NADP + ADP + H+  (cytosol)
   Genes: hpys:HPSA20_1621

3. Quinolinate Synthase (rxn20661_c), EC 2.5.1.72
   Iminoaspartate + Glycerone-phosphate → Quinolinate + 2 H2O + Phosphate + H+  (cytosol)
   Genes: saga:M5M_19155 or hpys:HPSA20_1664

4. Nicotinamide ribonucleotide phosphohydrolase (rxn30860_c), EC 3.1.3.5
   H2O + Nicotinamide ribonucleotide ⇌ Phosphate + N-Ribosylnicotinamide  (cytosol)
   Genes: hpys:HPSA20_0986 or tnr:Thena_1171

5. N-Ribosylnicotinamide:orthophosphate ribosyltransferase (rxn01646_c), EC 2.4.2.1
   N-Ribosylnicotinamide + Phosphate ⇌ Nicotinamide + H+ + Ribose 1-phosphate  (cytosol)
   Genes: hpys:HPSA20_1263 or grl:LPB144_01320

6. Nicotinate D-ribonucleoside:orthophosphate ribosyltransferase (rxn01647_c), EC 2.4.2.1
   Nicotinate D-ribonucleoside + Phosphate ⇌ Niacin + H+ + Ribose 1-phosphate  (cytosol)
   Genes: hpys:HPSA20_1263 or grl:LPB144_01320

7. Nicotinamide-D-ribonucleotide amidohydrolase (rxn01669_c), EC 3.5.1.42
   H2O + Nicotinamide ribonucleotide ⇌ NH3 + Nicotinate ribonucleotide  (cytosol)
   Genes: hpys:HPSA20_1010

8. Atp:Nicotinamide-Nucleotide Adenylyltransferase, Nucleus (rxn35310_c), EC 2.7.7.1, 2.7.7.18
   Nicotinate ribonucleotide + ATP → Deamido-NAD + PPi  (cytosol)
   Genes: hpys:HPSA20_1443 or wsu:WS0670

9. Nad(+) Synthetase (rxn32216_c), EC 6.3.1.5, 6.3.5.1
   ATP + NH3 + Deamido-NAD → NAD + PPi + AMP + 2 H+  (cytosol)
   Genes: hpys:HPSA20_0364

10. Nicotinate D-ribonucleotide phosphohydrolase (rxn02400_c), EC 3.1.3.5
   H2O + Nicotinate ribonucleotide → Phosphate + Nicotinate D-ribonucleoside  (cytosol)
   Genes: hpys:HPSA20_0986 or tnr:Thena_1171